Butanoate metabolism in Streptococcus pyogenes HKU QMH11M0907901
Subsystem of 1048264.3 (emmamglass/PATHGENN), a genome-scale metabolic model of Streptococcus pyogenes HKU QMH11M0907901. It holds 6 reactions and 6 genes.
The model file names no subsystems; reactions are grouped by the subsystem or pathway that their identifiers have in BiGG, VMH, KEGG or MetaCyc, so a group may be only a fragment of its pathway.
Identifiers like sph:MGAS10270_Spy0529 are KEGG genes, often of other species, which seem to stand in for this genome's matching genes.

- (S,S)-2,3-Butanediol + NAD <=> NADH + H+ + ACTN in the cytosol. (S,S)-Butane-2,3-diol:NAD+ oxidoreductase (EC 1.1.1.76), encoded by sph:MGAS10270_Spy0529.
- ACTN + NAD <=> DTYL + NADH + H+ in the cytosol. Acetoin:NAD+ oxidoreductase (EC 1.1.1.-, 1.1.1.304, 1.1.1.5), encoded by sph:MGAS10270_Spy0529.
- (-)-acetoin + NAD <=> NADH + H+ + DTYL in the cytosol. (R)-Acetoin:NAD+ oxidoreductase (EC 1.1.1.303), encoded by sph:MGAS10270_Spy0529.
- BDOH + NAD <=> NADH + H+ + ACTN in the cytosol. (R,R)-Butane-2,3-diol:NAD+ oxidoreductase (EC 1.1.1.4), encoded by sph:MGAS10270_Spy0529.
- Butanal + NAD + CoA <=> NADH + H+ + Butyryl-CoA in the cytosol. butanal dehydrogenase (EC 1.2.1.10, 1.2.1.57, 1.2.1.87), encoded by spj:MGAS2096_Spy0041.
- Acetate + Butyryl-CoA <=> Butyrate + Acetyl-CoA in the cytosol. Butanoyl-CoA:acetate CoA-transferase (EC 2.8.3.8), encoded by spj:MGAS2096_Spy1367 or spy:SPy_0142 or soz:Spy49_1269 or spg:SpyM3_0109.